Anaplerotic Reactions in Paenibacillus barengoltzii G22
Subsystem of EMBL GEMs Paenibacillus barengoltzii G22, a genome-scale metabolic model of Paenibacillus barengoltzii G22. It holds 4 reactions and 4 genes.
The model file names no subsystems; reactions are grouped by the subsystem or pathway that their identifiers have in BiGG, VMH, KEGG or MetaCyc, so a group may be only a fragment of its pathway.

- L-Malate + NAD+ → CO2 + NADH + Pyruvate in the cytosol. Malic enzyme (NAD) (EC 1.1.1.39), encoded by C812_RS19510 [WP_016314364_1].
- L-Malate + NADP+ → CO2 + NADPH + Pyruvate in the cytosol. Malic enzyme (NADP) (EC 1.1.1.40), encoded by C812_RS19510 [WP_016314364_1].
- H2O + Diphosphate → H+ + 2 Phosphate in the cytosol. Inorganic diphosphatase (EC 3.6.1.1), encoded by C812_RS00780 [WP_016310798_1] or C812_RS11635 [WP_016312852_1].
- CO2 + H2O + Phosphoenolpyruvate → H+ + Oxaloacetate + Phosphate in the cytosol. Phosphoenolpyruvate carboxylase (EC 4.1.1.31), encoded by ppc [WP_016310734_1].